Leuconostoc_mesenteroides_subsp_cremoris_ATCC_19254 (opencobra/cobratoolbox): Glutamate metabolism
Organism: Leuconostoc mesenteroides
3 reactions and 2 genes.

1. L-Alanine Transaminase, EC 2.6.1.2
   2-Oxoglutarate + L-alanine <=> L-glutamate(1-) + pyruvate  (cytosol)

2. Glutamine Synthetase, EC 6.3.1.2
   ATP + L-glutamate(1-) + Ammonium => ADP + L-glutamine + proton + hydrogenphosphate  (cytosol)
   Genes: 586220.3.peg.979

3. glutamate racemase, EC 5.1.1.3
   D-Glutamate <=> L-glutamate(1-)  (cytosol)
   Genes: 586220.3.peg.593

Genes: 586220.3.peg.979, 586220.3.peg.593